Glycerophospholipid metabolism - Staphylococcus aureus subsp. aureus TW20 (MRSA)
KEGG pathway suw00564
Organism: Staphylococcus aureus subsp. aureus TW20 (MRSA) (Prokaryotes > Bacteria > Bacilli > Staphylococcus)
Projected from a reference pathway through KEGG orthologs, so not all of it need apply to this organism.
Class: Metabolism > Lipid metabolism

Reactions
  Phosphatidate => CDP-diacylglycerol. CTP + Phosphatidate <=> Diphosphate + CDP-diacylglycerol (R01799, EC 2.7.7.41). Catalysed by phosphatidate cytidylyltransferase: SATW20_12550.
  1,2-Diacyl-sn-glycerol => Phosphatidate. ATP + 1,2-Diacyl-sn-glycerol <=> ADP + Phosphatidate (R02240, EC 2.7.1.107). Catalysed by diacylglycerol kinase (ATP): SATW20_18920.
  Phosphatidylcholine => Choline phosphate + 1,2-Diacyl-sn-glycerol. Phosphatidylcholine + H2O <=> 1,2-Diacyl-sn-glycerol + Choline phosphate (R01312, EC 3.1.4.3). Catalysed by phospholipase C: hlb (SATW20_19320).
  sn-Glycero-3-phosphocholine => sn-Glycerol 3-phosphate + Choline. sn-Glycero-3-phosphocholine + H2O <=> Choline + sn-Glycerol 3-phosphate (R01030, EC 3.1.4.46). Catalysed by glycerophosphoryl diester phosphodiesterase: ugpQ (SATW20_00720), SATW20_02290, glpQ (SATW20_09590), SATW20_11150, SATW20_17110.
  sn-Glycerol 3-phosphate <=> Glycerone phosphate. sn-Glycerol 3-phosphate + NAD+ <=> Glycerone phosphate + NADH + H+ (R00842, EC 1.1.1.94). Catalysed by glycerol-3-phosphate dehydrogenase (NAD(P)+): gpsA (SATW20_14710).
  1-Acyl-sn-glycerol 3-phosphate => Phosphatidate. Phosphatidate + CoA <=> 1-Acyl-sn-glycerol 3-phosphate + Acyl-CoA (R02241, EC 2.3.1.51). Catalysed by 1-acyl-sn-glycerol-3-phosphate acyltransferase: SATW20_17170.
  sn-Glycerol 1-phosphate => Heptaprenylglyceryl phosphate. sn-Glycerol 1-phosphate + all-trans-Heptaprenyl diphosphate <=> Heptaprenylglyceryl phosphate + Diphosphate (R12699, EC 2.5.1.-). Catalysed by heptaprenylglyceryl phosphate synthase: pcrB (SATW20_19010).
  Heptaprenylglycerol => Diacetylheptaprenylglycerol. Heptaprenylglycerol + 2 Acetyl-CoA <=> Diacetylheptaprenylglycerol + 2 CoA (R12701, EC 2.3.1.-). Catalysed by heptaprenylglycerol acetyltransferase: SATW20_08370.
  sn-Glycerol 3-phosphate <=> Glycerone phosphate. sn-Glycerol 3-phosphate + NADP+ <=> Glycerone phosphate + NADPH + H+ (R00844, EC 1.1.1.94). Catalysed by glycerol-3-phosphate dehydrogenase (NAD(P)+): gpsA.
  sn-Glycerol 3-phosphate <=> Glycerone phosphate. sn-Glycerol 3-phosphate + FAD <=> Glycerone phosphate + FADH2 (R00848, EC 1.1.5.3). Catalysed by glycerol-3-phosphate dehydrogenase: glpD (SATW20_12940).
  sn-Glycerol 3-phosphate => CDP-glycerol. CTP + sn-Glycerol 3-phosphate <=> Diphosphate + CDP-glycerol (R00856, EC 2.7.7.39). Catalysed by glycerol-3-phosphate cytidylyltransferase: tagD (SATW20_07160).
  sn-Glycerol 3-phosphate => 1-Acyl-sn-glycerol 3-phosphate. Acyl phosphate + sn-Glycerol 3-phosphate <=> 1-Acyl-sn-glycerol 3-phosphate + Orthophosphate (R12241, EC 2.3.1.275). Catalysed by acyl phosphate:glycerol-3-phosphate acyltransferase: SATW20_13540.
  Phosphatidylethanolamine => Ethanolamine phosphate + 1,2-Diacyl-sn-glycerol. Phosphatidylethanolamine + H2O <=> 1,2-Diacyl-sn-glycerol + Ethanolamine phosphate (R02052, EC 3.1.4.3). Catalysed by phospholipase C: hlb.
  sn-Glycero-3-phosphoethanolamine => Ethanolamine + sn-Glycerol 3-phosphate. sn-Glycero-3-phosphoethanolamine + H2O <=> Ethanolamine + sn-Glycerol 3-phosphate (R01470, EC 3.1.4.46). Catalysed by glycerophosphoryl diester phosphodiesterase: ugpQ, SATW20_02290, glpQ, SATW20_11150, SATW20_17110.
  CDP-diacylglycerol => Phosphatidylglycerophosphate. CDP-diacylglycerol + sn-Glycerol 3-phosphate <=> CMP + Phosphatidylglycerophosphate (R01801, EC 2.7.8.5). Catalysed by CDP-diacylglycerol---glycerol-3-phosphate 3-phosphatidyltransferase: pgsA (SATW20_12770).
  Phosphatidylglycerophosphate => Phosphatidylglycerol. Phosphatidylglycerophosphate + H2O <=> Phosphatidylglycerol + Orthophosphate (R02029, EC 3.1.3.27). Catalysed by phosphatidylglycerophosphatase: SATW20_15940.
  Phosphatidylglycerol => 1,2-Diacyl-sn-glycerol + 1,2-Diacyl-sn-glycerol. Phosphatidylglycerol + H2O <=> 1,2-Diacyl-sn-glycerol + sn-Glycerol 3-phosphate (R02027, EC 3.1.4.3). Catalysed by phospholipase C: hlb.
  Phosphatidylglycerol => Cardiolipin. 2 Phosphatidylglycerol <=> Cardiolipin + Glycerol (R07390, EC 2.7.8.-). Catalysed by cardiolipin synthase A/B: SATW20_13200, SATW20_22270.

Other genes on the map
  SATW20_17560: conserved hypothetical protein [K01048; EC 3.1.1.5]

Compounds on the reference map, across all species
Acyl-CoA; L-Serine; Acetaldehyde; sn-Glycerol 3-phosphate; Glycerone phosphate; Choline; Phosphatidylcholine; Ethanolamine; CDP-diacylglycerol; CDP-choline; Phosphatidylglycerol; Ethanolamine phosphate; Phosphatidylethanolamine; Phosphatidate; CDP-glycerol; CDP-ethanolamine; Choline phosphate; sn-Glycerol 1-phosphate; 1,2-Diacyl-sn-glycerol; sn-Glycero-3-phosphocholine; 1-Acyl-sn-glycerol 3-phosphate; 1-Phosphatidyl-D-myo-inositol; N-Methylethanolamine phosphate; sn-Glycero-3-phosphoethanolamine; Phosphatidyl-N-methylethanolamine; Acetylcholine; Phosphatidylserine; Acylglycerone phosphate; 1-Acylglycerophosphoinositol; L-Serine-phosphoethanolamine; Phosphatidylglycerophosphate; 2-Acyl-sn-glycerol 3-phosphate; 1-Acyl-sn-glycero-3-phosphocholine; 2-Acyl-sn-glycero-3-phosphocholine; Phosphatidyl-N-dimethylethanolamine; 1-Acyl-sn-glycero-3-phosphoethanolamine; 3-(O-Geranylgeranyl)-sn-glycerol 1-phosphate; 2,3-Bis-(O-geranylgeranyl)-sn-glycerol 1-phosphate; 2-Acyl-sn-glycero-3-phosphoethanolamine; 2-Acyl-sn-glycero-3-phosphoserine; Aminoacyl-phosphatidylglycerol; Cardiolipin; Triethanolamine; Diethanolamine; Phosphodimethylethanolamine; CDP-2,3-bis-(O-geranylgeranyl)-sn-glycerol; 1-Acyl-sn-glycero-3-phosphoserine; 1-Acyl-sn-glycero-3-phosphoglycerol; Monolysocardiolipin; Diacylglycerylhomoserine; Diacylglyceryl-N,N,N-trimethylhomoserine; 2,3-Bis-(O-geranylgeranyl)-sn-glycero-1-phospho-L-serine; 2,3-Bis-(O-phytanyl)-sn-glycerol 1-phosphate; Heptaprenylglyceryl phosphate; Heptaprenylglycerol; Diacetylheptaprenylglycerol

Related pathways
  Glycolysis / Gluconeogenesis; Glycine, serine and threonine metabolism; Glycerolipid metabolism; Inositol phosphate metabolism; Pyruvate metabolism
